Organism: Rattus norvegicus
Category: Metabolic

## Summary
A triglyceride (TG, triacylglycerol, TAG, or triacylglyceride) is an ester derived from glycerol and three fatty acids. Triglycerides are the main constituents of body fat in humans and other animals, as well as vegetable fat. They are also present in the blood to enable the bidirectional transference of adipose fat and blood glucose from the liver, and are a major component of human skin oils (Wikipedia). De novo biosynthesis of triglycerides is also known as the phosphatidic acid pathway, and it is mainly associated with the liver and adipose tissue. All membrane-localized enzymes are coloured dark green in the image. First, dihydroxyacetone phosphate (or glycerone phosphate) from glycolysis is used by the cytosolic enzyme glycerol-3-phosphate dehydrogenase [NAD(+)] to synthesize sn-glycerol 3-phosphate. Second, the mitochondrial outer membrane enzyme glycerol-3-phosphate acyltransferase esterifies an acyl-group to the sn-1 position of sn-glycerol 3-phosphate to form 1-acyl-sn-glycerol 3-phosphate (lysophosphatidic acid or LPA). The next three steps are localized to the endoplasmic reticulum membrane. The enzyme 1-acyl-sn-glycerol-3-phosphate acyltransferase converts LPA into phosphatidic acid (1,2-diacyl-sn-glycerol 3-phosphate) by esterifying an acyl-group to the sn-2 position of the glycerol backbone. Next, magnesium-dependent phosphatidate phosphatase catalyzes the conversion of phosphatidic acid into diacylglycerol. Last, the enzyme diacylglycerol O-acyltransferase synthesizes triacylglycerol from diacylglycerol and a fatty acyl-CoA.

## Proteins
Glycerol-3-phosphate dehydrogenase [NAD(+)] (Gpd1l, D3ZAP9); Glycerol-3-phosphate acyltransferase 2, mitochondrial (Gpat2, D3ZI76); 1-acylglycerol-3-phosphate O-acyltransferase 1; Lipin 2; Diacylglycerol O-acyltransferase 1 (Dgat1, Q9ERM3)

## Metabolites
Coenzyme A; DG(18:1(9Z)/20:1(11Z)/0:0); Dihydroxyacetone phosphate; Erucoyl-CoA; Glycerol 3-phosphate; Gondoyl-CoA; Hydrogen Ion; LPA(18:1(9Z)/0:0); NAD; NADH; Oleoyl-CoA; PA(18:1(9Z)/20:1(11Z)); Phosphate; TG(18:1(9Z)/20:1(11Z)/22:1(13Z)); Water

## Reactions
1. NADH + Dihydroxyacetone phosphate + Hydrogen Ion => NAD + Glycerol 3-phosphate; enzyme: Glycerol-3-phosphate dehydrogenase [NAD(+)], cytoplasmic (Gpd1l)
2. Oleoyl-CoA + Glycerol 3-phosphate => Coenzyme A + LPA(18:1(9Z)/0:0); enzyme: Glycerol-3-phosphate acyltransferase 2, mitochondrial (Gpat2)
3. Transport: LPA(18:1(9Z)/0:0) [Mitochondrial Outer Membrane] => LPA(18:1(9Z)/0:0) [Endoplasmic Reticulum Membrane]
4. LPA(18:1(9Z)/0:0) + Gondoyl-CoA => Coenzyme A + PA(18:1(9Z)/20:1(11Z)); enzyme: 1-acylglycerol-3-phosphate O-acyltransferase 1
5. Water + PA(18:1(9Z)/20:1(11Z)) => DG(18:1(9Z)/20:1(11Z)/0:0) + Phosphate; enzyme: Lipin 2
6. DG(18:1(9Z)/20:1(11Z)/0:0) + Erucoyl-CoA => Coenzyme A + TG(18:1(9Z)/20:1(11Z)/22:1(13Z)); enzyme: Diacylglycerol O-acyltransferase (Dgat1)

## Linked pathways
Glycolysis via Dihydroxyacetone phosphate

Pathway: De Novo Triacylglycerol Biosynthesis TG(18:1(9Z)/20:1(11Z)/22:1(13Z)) (SMP0090523, PW091543)